RA4 (SystemsBioinformatics/pub-data): Amino sugar and nucleotide sugar metabolism
Organism: Pseudomonas putida KT2440
22 reactions and 17 genes.

1. chitobiose N-acetylglucosaminohydrolase (R00022), EC 3.2.1.52
   H2O + Chitobiose <-> 2 N-Acetyl-D-glucosamine  (system)
   Genes: PP_2145

2. ATP:N-acetyl-D-glucosamine 1-phosphotransferase (R08968), EC 2.7.1.162, 2.7.1.-
   ATP + N-Acetyl-D-glucosamine -> ADP + N-Acetyl-alpha-D-glucosamine 1-phosphate  (system)
   Genes: PP_0405

3. UTP:N-acetyl-alpha-D-glucosamine-1-phosphate uridylyltransferase (R00416), EC 2.7.7.23
   UTP + N-Acetyl-alpha-D-glucosamine 1-phosphate <-> Diphosphate + UDP-N-acetyl-alpha-D-glucosamine  (system)
   Genes: PP_5411

4. UDP-N-acetyl-D-glucosamine 4-epimerase (R00418), EC 5.1.3.2, 5.1.3.7
   UDP-N-acetyl-alpha-D-glucosamine <-> UDP-N-acetyl-D-galactosamine  (system)
   Genes: PP_0501

5. UDP-N-acetyl-D-glucosamine 2-epimerase (R00420), EC 5.1.3.14
   UDP-N-acetyl-alpha-D-glucosamine <-> UDP-N-acetyl-D-mannosamine  (system)
   Genes: PP_1811

6. Phosphoenolpyruvate:UDP-N-acetyl-D-glucosamine 1-carboxyvinyl-transferase (R00660), EC 2.5.1.7
   UDP-N-acetyl-alpha-D-glucosamine + Phosphoenolpyruvate <-> Orthophosphate + UDP-N-acetyl-3-(1-carboxyvinyl)-D-glucosamine  (system)
   Genes: PP_0964

7. UDP-N-acetylmuramate:NADP+ oxidoreductase (R03191), EC 1.3.1.98
   NAD+ + UDP-N-acetylmuramate <-> NADH + H+ + UDP-N-acetyl-3-(1-carboxyvinyl)-D-glucosamine  (system)
   Genes: PP_1904

8. UDP-N-acetylmuramate:NADP+ oxidoreductase (R03192), EC 1.3.1.98
   NADP+ + UDP-N-acetylmuramate <-> NADPH + H+ + UDP-N-acetyl-3-(1-carboxyvinyl)-D-glucosamine  (system)
   Genes: PP_1904

9. UDP-N-acetylglucosamine hydro-lyase (inverting; UDP-2-acetamido-2,6-dideoxy-beta-L-arabino-hexos-4-ulose-forming) (R09697), EC 4.2.1.115
   UDP-N-acetyl-alpha-D-glucosamine -> H2O + UDP-2-acetamido-2,6-dideoxy-beta-L-arabino-hexos-4-ulose  (system)
   Genes: PP_1805

10. Acetyl-CoA:D-glucosamine-1-phosphate N-acetyltransferase (R05332), EC 2.3.1.157
   Acetyl-CoA + alpha-D-Glucosamine 1-phosphate <-> CoA + N-Acetyl-alpha-D-glucosamine 1-phosphate  (system)
   Genes: PP_5411

11. UDP-glucose 4,6-hydro-lyase (UDP-4-dehydro-6-deoxy-D-glucose-forming) (R00293), EC 4.2.1.76
   UDP-glucose -> H2O + UDP-4-dehydro-6-deoxy-D-glucose  (system)
   Genes: PP_1785

12. CTP:N-acetylneuraminate cytidylyltransferase (R01117), EC 2.7.7.43
   CTP + N-Acetylneuraminate <-> Diphosphate + CMP-N-acetylneuraminate  (system)
   Genes: PP_1790

13. UDP-glucuronate 4-epimerase (R01385), EC 5.1.3.6
   UDP-glucuronate <-> UDP-D-galacturonate  (system)
   Genes: PP_1785

14. D-Glucosamine 1-phosphate 1,6-phosphomutase; (R02060), EC 5.4.2.10
   alpha-D-Glucosamine 1-phosphate <-> D-Glucosamine 6-phosphate  (system)
   Genes: PP_4716

15. CDPglucose 4,6-hydro-lyase (R02426), EC 4.2.1.45
   CDP-glucose -> H2O + CDP-4-dehydro-6-deoxy-D-glucose  (system)
   Genes: PP_1785

16. CDP-4-dehydro-3,6-dideoxy-D-glucose:NAD+ 3-oxydoreductase (R03391), EC 1.17.1.1
   NADH + H+ + CDP-4-dehydro-6-deoxy-D-glucose -> H2O + NAD+ + CDP-4-dehydro-3,6-dideoxy-D-glucose  (system)
   Genes: PP_2641 or PP_5212 or PP_1163 or PP_0899

17. CDP-4-dehydro-3,6-dideoxy-D-glucose:NADP+ 3-oxydoreductase (R03392), EC 1.17.1.1
   NADPH + H+ + CDP-4-dehydro-6-deoxy-D-glucose -> H2O + NADP+ + CDP-4-dehydro-3,6-dideoxy-D-glucose  (system)
   Genes: PP_2641 or PP_5212 or PP_1163 or PP_0899

18. CTP:N-glycoloylneuraminate cytidylyltransferase (R04215), EC 2.7.7.43
   CTP + N-Glycoloyl-neuraminate <-> Diphosphate + CMP-N-glycoloylneuraminate  (system)
   Genes: PP_1790

19. CDP-3,6-dideoxy-D-glucose 2-epimerase (R04266), EC 5.1.3.10
   CDP-3,6-dideoxy-D-glucose <-> CDP-3,6-dideoxy-D-mannose  (system)
   Genes: PP_1785

20. UDP-4-deoxy-4-formamido-L-arabinose:undecaprenyl-phosphate 4-deoxy-4-formamido-L-arabinosyltransferase (R07661), EC 2.4.2.53
   UDP-L-Ara4FN + di-trans,poly-cis-Undecaprenyl phosphate -> UDP + Undecaprenyl phosphate alpha-L-Ara4FN  (system)
   Genes: PP_0034

21. ATP:N-acetylmuramate 1-phosphotransferase (R11024), EC 2.7.1.-
   ATP + N-Acetylmuramate <-> ADP + N-Acetylmuramic acid alpha-1-phosphate  (system)
   Genes: PP_0405

22. UTP:N-acetyl-alpha-D-muramate-1-phosphate uridylyltransferase (R11025), EC 2.7.7.-
   UTP + N-Acetylmuramic acid alpha-1-phosphate <-> Diphosphate + UDP-N-acetylmuramate  (system)
   Genes: PP_0406

Genes: PP_2145, PP_1785, PP_5411, PP_0501, PP_1811, PP_0964, PP_1790, PP_4716, PP_1904, PP_2641, PP_5212, PP_1163, PP_0899, PP_0034, PP_0405, PP_1805, PP_0406